One subsystem of Path2Models BMID000000142420, a genome-scale metabolic model of Synechococcus sp. PCC 7502: 7 reactions and 5 genes.
The model assigns no subsystems; reactions are grouped by the KEGG pathway of their KEGG reaction, so a group may be only a fragment of its pathway. Arrows are two-way because the pipeline did not curate directions.

1. 4-Hydroxyphenylpyruvate:oxygen oxidoreductase (hydroxylating,decarboxylating), EC 1.13.11.27
   CO(2) + homogentisate ⇌ 3-(4-hydroxyphenyl)pyruvate + dioxygen  (intracellular)
   Genes: Syn7502_00915

2. L-tyrosine:2-oxoglutarate aminotransferase, EC 2.6.1.1, 2.6.1.5, 2.6.1.57, 2.6.1.9
   2-oxoglutarate + L-tyrosine zwitterion ⇌ 3-(4-hydroxyphenyl)pyruvate + L-glutamate  (intracellular)
   Genes: Syn7502_01352 or Syn7502_01551

3. L-Tyrosine:oxygen oxidoreductase (deaminating), EC 1.4.3.2
   H(+) + H2O + dioxygen + L-tyrosine zwitterion ⇌ H(+) + NH4(+) + 3-(4-hydroxyphenyl)pyruvate + hydrogen peroxide  (intracellular)
   Genes: Syn7502_01352 or Syn7502_01551

4. L-tyrosine:pyruvate aminotransferase, EC 2.6.1.58
   pyruvate + L-tyrosine zwitterion ⇌ 3-(4-hydroxyphenyl)pyruvate + L-alanine zwitterion  (intracellular)
   Genes: Syn7502_01352 or Syn7502_01551

5. Succinate-semialdehyde:NADP+ oxidoreductase, EC 1.2.1.16, 1.2.1.79
   2 H(+) + succinate(2-) + NADPH ⇌ 4-oxobutanoate + H2O + NADP(+)  (intracellular)
   Genes: Syn7502_03276

6. Succinate-semialdehyde:NAD+ oxidoreductase, EC 1.2.1.16, 1.2.1.24
   2 H(+) + NADH(2-) + succinate(2-) ⇌ 4-oxobutanoate + H2O + NAD(+)  (intracellular)
   Genes: Syn7502_03276

7. 3,4-dihydroxyphenylethyleneglycol:NAD+ oxidoreductase, EC 1.1.1.1
   3,4-dihydroxyphenylethyleneglycol + NAD(+) ⇌ H(+) + NADH(2-) + 3,4-dihydroxymandelaldehyde  (intracellular)
   Genes: Syn7502_03386

Genes: Syn7502_00915, Syn7502_03276, Syn7502_03386, Syn7502_01352, Syn7502_01551

Subsystem: Tyrosine metabolism